One subsystem of Pseudogracilibacillus_sp_MAG_01_testmultiplegenomes (TheMEMOLab/SalmonMicrobialGenomeAtlas_SMGA), a genome-scale metabolic model of an organism or community that the file does not name: 6 reactions and 8 genes.

1. glu-L[c]:ferredoxin oxidoreductase (transaminating)
   Oxidized ferredoxin + 2 L-glutamate <-> 2-Oxoglutarate + Reduced ferredoxin + L-glutamine  (cytosol)
   Genes: Pseudogracilibacillus_sp._MAG_01__testmultiplegenomes.RAST.CDS.547

2. Glyoxylate synthase, reversible
   CoA + H+ + L-malate <-> Acetyl-CoA + glyoxylate + H2O  (cytosol)
   Genes: Pseudogracilibacillus_sp._MAG_01__testmultiplegenomes.RAST.CDS.1288

3. Glyoxylate Oxidase
   glyoxylate + H2O + NAD+ -> 2 H+ + NADH + oxalate(2-)  (cytosol)
   Genes: Pseudogracilibacillus_sp._MAG_01__testmultiplegenomes.RAST.CDS.1515 or Pseudogracilibacillus_sp._MAG_01__testmultiplegenomes.RAST.CDS.1016 or Pseudogracilibacillus_sp._MAG_01__testmultiplegenomes.RAST.CDS.325

4. Phosphoglycolate Phosphatase, EC 3.1.3.18
   2-phosphonatoglycolate(3-) + H2O -> glycolate + phosphate  (cytosol)
   Genes: Pseudogracilibacillus_sp._MAG_01__testmultiplegenomes.RAST.CDS.864

5. tartronate semialdehyde reductase irreversible
   2-Hydroxy-3-oxopropanoate + H+ + NADH -> D-glycerate + NAD+  (cytosol)
   Genes: Pseudogracilibacillus_sp._MAG_01__testmultiplegenomes.RAST.CDS.1088 or Pseudogracilibacillus_sp._MAG_01__testmultiplegenomes.RAST.CDS.1464

6. tartronate semialdehyde reductase, NADP
   2-Hydroxy-3-oxopropanoate + H+ + NADPH <-> D-glycerate + NADP+  (cytosol)
   Genes: Pseudogracilibacillus_sp._MAG_01__testmultiplegenomes.RAST.CDS.1088 or Pseudogracilibacillus_sp._MAG_01__testmultiplegenomes.RAST.CDS.1464

Genes: Pseudogracilibacillus_sp._MAG_01__testmultiplegenomes.RAST.CDS.547, Pseudogracilibacillus_sp._MAG_01__testmultiplegenomes.RAST.CDS.1515, Pseudogracilibacillus_sp._MAG_01__testmultiplegenomes.RAST.CDS.1016, Pseudogracilibacillus_sp._MAG_01__testmultiplegenomes.RAST.CDS.325, Pseudogracilibacillus_sp._MAG_01__testmultiplegenomes.RAST.CDS.1288, Pseudogracilibacillus_sp._MAG_01__testmultiplegenomes.RAST.CDS.864, Pseudogracilibacillus_sp._MAG_01__testmultiplegenomes.RAST.CDS.1088, Pseudogracilibacillus_sp._MAG_01__testmultiplegenomes.RAST.CDS.1464

Subsystem: Glyoxylate and dicarboxylate metabolism